Valine, leucine, and isoleucine metabolism in an organism or community that the file does not name
Subsystem of SRR9205666.asm1 (Gibbons-Lab/2021_microbiome_course_data), a genome-scale metabolic model of an organism or community that the file does not name. It holds 22 reactions and 18 genes.
The model file names no subsystems; reactions are grouped by the subsystem or pathway that their identifiers have in BiGG, VMH, KEGG or MetaCyc, so a group may be only a fragment of its pathway.

reaction | equation | compartment | EC | gene rule | PMID
3HBCOAHL: 3-hydroxyisobutyryl-CoA hydrolase | (S)-3-Hydroxyisobutyryl-CoA + H2O → 3-Hydroxy-2-methylpropanoate + CoA + H+ | cytosol | 3.1.2.4 | - | -
ACLS: Acetolactate synthase | H+ + 2 Pyruvate → (S)-2-Acetolactate + CO2 | cytosol | 2.2.1.6 | k141_25_69 or k141_26_52 or k141_91_168 or (k141_26_52 and k141_91_168) | -
KARA1: Ketol-acid reductoisomerase (2,3-dihydroxy-3-methylbutanoate) | (R)-2,3-Dihydroxy-3-methylbutanoate + NADP+ ⇌ (S)-2-Acetolactate + H+ + NADPH | cytosol | 1.1.1.383, 1.1.1.86 | k141_91_171 | -
ACOADH2: Acyl CoA dehydrogenase  isobutyryl CoA | 2 Isobutyryl-CoA + O2 → 2 2-Methylprop-2-enoyl-CoA + 2 H2O | cytosol | 1.3.99.2 | - | -
DHAD1: Dihydroxy-acid dehydratase (2,3-dihydroxy-3-methylbutanoate) | (R)-2,3-Dihydroxy-3-methylbutanoate → 3-Methyl-2-oxobutanoate + H2O | cytosol | 4.2.1.9 | k141_91_167 | -
IPPS: 2-isopropylmalate synthase | 3-Methyl-2-oxobutanoate + Acetyl-CoA + H2O → 3-Carboxy-3-hydroxy-4-methylpentanoate + CoA + H+ | cytosol | 2.3.3.13 | k141_95_2 or k141_95_5 | -
IPPMIb: 2-isopropylmalate hydratase | 2-Isopropylmaleate + H2O ⇌ 3-Carboxy-3-hydroxy-4-methylpentanoate | cytosol | 4.2.1.33 | k141_95_3 or k141_95_4 or (k141_95_3 and k141_95_4) | -
VALTA: Valine transaminase | 2-Oxoglutarate + L-Valine ⇌ 3-Methyl-2-oxobutanoate + L-Glutamate | cytosol | 2.6.1.42, 2.6.1.6 | k141_62_40 or k141_67_1 | -
ILETA: Isoleucine transaminase | 2-Oxoglutarate + L-Isoleucine ⇌ (S)-3-Methyl-2-oxopentanoate + L-Glutamate | cytosol | 2.6.1.42 | k141_62_40 | -
LEUTA: Leucine transaminase | 2-Oxoglutarate + L-Leucine ⇌ 4-Methyl-2-oxopentanoate + L-Glutamate | cytosol | 2.6.1.42, 2.6.1.6, 2.6.1.67 | k141_62_40 | -
IBHH | 2 methylbutyraldehyde + NADH ⇌ H+ + Isobutanol + NAD+ | cytosol | - | k141_48_4 | -
IPMD: 3-isopropylmalate dehydrogenase | 3-Carboxy-2-hydroxy-4-methylpentanoate + NAD+ → 3-Carboxy-4-methyl-2-oxopentanoate + H+ + NADH | cytosol | 1.1.1.85 | k141_59_111 or k141_95_6 | -
OMCDC: 2-Oxo-4-methyl-3-carboxypentanoate decarboxylation | 3-Carboxy-4-methyl-2-oxopentanoate + H+ → 4-Methyl-2-oxopentanoate + CO2 | cytosol | 1.1.1.85 | k141_59_111 or k141_95_6 (can also be spontaneous) | -
IPPMIa: 3-isopropylmalate dehydratase | 3-Carboxy-2-hydroxy-4-methylpentanoate ⇌ 2-Isopropylmaleate + H2O | cytosol | 4.2.1.33 | k141_95_3 or k141_95_4 or (k141_95_3 and k141_95_4) | -
IVCS: Isovaleryl CoA synthetase | 3-Methylbutanoic acid + ATP + CoA → AMP + Isovaleryl-CoA + Diphosphate | cytosol | - | k141_91_379 | -
MB2CFO | FAD + 2-methylbutanoyl-CoA → Trans-2-Methylbut-2-enoyl-CoA + FADH2 + 4 H+ | cytosol | - | k141_51_40 | -
MMSAD1: Methylmalonate semialdehyde dehydrogenase | 2-Methyl-3-oxopropanoate + CoA + NAD+ → CO2 + NADH + Propanoyl-CoA | cytosol | 1.2.1.27 | k141_60_65 | -
THRD_L: L-threonine deaminase | L-Threonine → 2-Oxobutanoate + Ammonium | cytosol | 4.3.1.19 | k141_25_69 or k141_91_168 or k141_91_81 | -
ACHBS: 2-aceto-2-hydroxybutanoate synthase | 2-Oxobutanoate + H+ + Pyruvate → (S)-2-Aceto-2-hydroxybutanoate + CO2 | cytosol | 2.2.1.6 | k141_26_52 or k141_91_168 or (k141_26_52 and k141_91_168) | -
KARA2: Ketol-acid reductoisomerase (2-Acetolactate) | (S)-2-Aceto-2-hydroxybutanoate + H+ + NADPH ⇌ (R)-2,3-Dihydroxy-3-methylpentanoate + NADP+ | cytosol | 1.1.1.86 | k141_91_171 | -
DHAD2: Dihydroxy-acid dehydratase (2,3-dihydroxy-3-methylpentanoate) | (R)-2,3-Dihydroxy-3-methylpentanoate → (S)-3-Methyl-2-oxopentanoate + H2O | cytosol | 4.2.1.9 | k141_91_167 | -
ilvg: Isoleucine biosynthesi step i | 2-Oxobutanoate + Hydroxy ethyl Thiamin diphosphate → (S)-2-Aceto-2-hydroxybutanoate + Thiamine diphosphate | cytosol | - | k141_91_168 | -

Genes: k141_26_52, k141_91_168, k141_25_69, k141_91_167, k141_48_4, k141_62_40, k141_59_111, k141_95_6, k141_95_3, k141_95_4, k141_95_2, k141_95_5, k141_91_379, k141_91_171, k141_51_40, k141_60_65, k141_91_81, k141_67_1